A KEGG organism pathway
Organism: Pseudomonas aeruginosa M18 (Prokaryotes > Bacteria > other Gammaproteobacteria > Pseudomonas)
Projected from a reference pathway through KEGG orthologs, so not all of it need apply to this organism.

[Reactions]
* L-Proline => L-Prolyl-[pcp]. L-Proline + Peptidyl-carrier protein + ATP <=> L-Prolyl-[pcp] + AMP + Diphosphate (R06746, EC 6.2.1.53). Catalysed by L-proline---[L-prolyl-carrier protein] ligase: pltF (PAM18_2391).
* L-Prolyl-[pcp] => Pyrrole-2-carbonyl-[pcp]. L-Prolyl-[pcp] + 2 Electron-transferring flavoprotein <=> Pyrrole-2-carbonyl-[pcp] + 2 Reduced electron-transferring flavoprotein (R06747, EC 1.3.8.14). Catalysed by L-prolyl-PCP dehydrogenase: pltE (PAM18_2390).
* Malonyl-CoA => Dodecanoyl-[acyl-carrier protein]. Malonyl-CoA + Acetyl-CoA <=> Dodecanoyl-[acyl-carrier protein] (R11671). Catalysed by 3-oxoacyl-[acyl-carrier protein] reductase: fabG (PAM18_0182), PAM18_0851, fabG (PAM18_1994), PAM18_3661, fabG (PAM18_4480), fabG (PAM18_4895), PAM18_5646; enoyl-[acyl-carrier protein] reductase I: fabI (PAM18_3238); [acyl-carrier-protein] S-malonyltransferase: fabD (PAM18_1993).

The pathway described above: Prodigiosin biosynthesis - Pseudomonas aeruginosa M18
KEGG pathway paf00333
Class: Metabolism > Biosynthesis of other secondary metabolites
